Primary amine metabolism in Escherichia coli 536
Subsystem of AGORA2 Escherichia coli 536, a genome-scale metabolic model of Escherichia coli 536, version 2.01. It holds 4 reactions and 5 genes.

1. N-Methyl-2-oxoglutaramate methylamidohydrolase
   Water + N-Methyl-2-oxoglutaramate <-> 2-Oxoglutarate + methylammonium  (cytosol)
   Genes: ECP_RS20505 or WP_001297937.1

2. Octopamine hydro-lyase (deaminating)
   p-Hydroxyphenylethanolamine <-> (4-hydroxyphenyl)acetaldehyde + Ammonium  (cytosol)
   Genes: WP_001297916.1 or ECP_RS11665

3. NADH:trimethylamine-N-oxide oxidoreductase, irreversible
   Flavin adenine dinucleotide oxidized + Water + trimethylamine -> Flavin adenine dinucleotide reduced + proton + Trimethylamine N-oxide  (cytosol)
   Genes: ECP_RS05030

4. NADH:trimethylamine-N-oxide oxidorductase, irreversible
   2 proton + Nicotinamide adenine dinucleotide - reduced + Trimethylamine N-oxide -> Water + Nicotinamide adenine dinucleotide + trimethylamine  (cytosol)
   Genes: ECP_RS05030